One subsystem of R_gnavus (DriesClose/Validation-PaRMMoSaHN), a genome-scale metabolic model of an organism or community that the file does not name: 5 reactions and 1 gene.

- H2O + H+ + Cytidine -> NH3 + Uridine in the cytosol. Cytidine aminohydrolase (EC 3.5.4.5, 3.5.4.14), no gene assigned. KEGG R01878; MetaNetX MNXR97039.
- H2O + Uridine <-> Uracil + D-Ribose in the cytosol. Uridine ribohydrolase (EC 3.2.2.3), encoded by BPNJPA_09785. KEGG R01080; MetaNetX MNXR105161.
- H2O + Uridine <-> Uracil + beta-D-Ribofuranose in the cytosol. Uridine ribohydrolase (EC 3.2.2.3), encoded by BPNJPA_09785.
- H2O + H+ + Deoxycytidine -> NH3 + Deoxyuridine in the cytosol. Deoxycytidine aminohydrolase (EC 3.5.4.5, 3.5.4.14), no gene assigned. KEGG R02485; MetaNetX MNXR97207.
- H2O + H+ + 5'-Deoxy-5-fluorocytidine -> NH3 + Doxifluridine in the cytosol. 5'-deoxy-5-fluorocytidine aminohydrolase (EC 3.5.4.5, 3.5.4.14), no gene assigned. KEGG R08221; MetaNetX MNXR111785.

Subsystem: pyrimidine ribonucleosides salvage II